Arginine and proline metabolism in Anaerotruncus sp G3 2012
Subsystem of AGORA2 Anaerotruncus sp G3 2012, a genome-scale metabolic model of Anaerotruncus sp G3 2012, version 2.01. It holds 13 reactions and 15 genes.

1. 5-deoxyadenosine nuclosidase
   5-Deoxyadenosine + H2O => 5-deoxyribose + Adenine  (cytosol)

2. acetylornithine transaminase, EC 2.6.1.11
   N(2)-acetyl-L-ornithine + 2-Oxoglutarate <=> 2-acetamido-5-oxopentanoate + L-glutamate  (cytosol)
   Genes: C814_RS12505

3. glutamate 5-kinase, EC 2.7.2.11
   ATP + L-glutamate => ADP + L-Glutamate 5-phosphate  (cytosol)
   Genes: C814_RS10070

4. Glutamate-5-semialdehyde dehydrogenase, reversible, EC 1.2.1.41
   L-Glutamate 5-phosphate + H+ + NADPH <=> L-Glutamate 5-semialdehyde + NADP+ + phosphate  (cytosol)
   Genes: C814_RS10065

5. ornithine transacetylase, EC 2.3.1.35
   N(2)-acetyl-L-ornithine + L-glutamate <=> N-acetyl-L-glutamate(2-) + Ornithine  (cytosol)
   Genes: C814_RS12490

6. acetylglutamate kinase, EC 2.7.2.8
   N-acetyl-L-glutamate(2-) + ATP => N-acetyl-L-gamma-glutamyl phosphate(3-) + ADP  (cytosol)
   Genes: C814_RS12495

7. allophanate hydrolase, EC 3.5.1.54
   Allophanate + H2O + 3 H+ => 2 CO2 + 2 Ammonium  (cytosol)
   Genes: C814_RS12250 and C814_RS12255

8. arginine decarboxylase, EC 4.1.1.19
   L-arginine + H+ => agmatinium(2+) + CO2  (cytosol)
   Genes: C814_RS16590

9. L-Erythro-4-Hydroxyglutamate:2-Oxoglutarate Aminotransferase, EC 2.6.1.1
   2-Oxoglutarate + erythro-4-hydroxy-L-glutamate(1-) => 4-hydroxy-2-oxoglutarate(2-) + L-glutamate  (cytosol)
   Genes: C814_RS19965 or C814_RS10045 or C814_RS14690

10. 2-dehydro-3-deoxy-phosphogluconate aldolase, EC 4.1.2.14
   4-hydroxy-2-oxoglutarate(2-) <=> glyoxylate + Pyruvate  (cytosol)
   Genes: C814_RS10250 and C814_RS10250

11. methylthioadenosine nucleosidase, EC 3.2.2.16
   5-Methylthioadenosine + H2O => 5-Methylthio-D-ribose + Adenine  (cytosol)
   Genes: (C814_RS18905 or C814_RS09445) and (C814_RS18905 or C814_RS09445)

12. L-ProlineNADP+ 5-oxidoreductase, EC 1.5.1.2
   NADP+ + L-proline <=> 1-Pyrroline-5-carboxylate + 2 H+ + NADPH  (cytosol)
   Genes: C814_RS19905

13. L-ProlineNAD+ 5-Oxidoreductase, EC 1.5.1.2, 1.5.99.8
   NAD+ + L-proline => 1-Pyrroline-5-carboxylate + 2 H+ + NADH  (cytosol)
   Genes: C814_RS19905

Genes: C814_RS12495, C814_RS12505, C814_RS12250, C814_RS12255, C814_RS16590, C814_RS10250, C814_RS19965, C814_RS10045, C814_RS14690, C814_RS10065, C814_RS10070, C814_RS18905, C814_RS09445, C814_RS12490, C814_RS19905